EMBL GEMs Dialister micraerophilus DSM 19965: Exchange and demand reactions
Organism: Dialister micraerophilus DSM 19965
108 reactions.

Boundary reactions, extracellular space, both ways: H2O; H+; L-Leucine; L-alanine-D-glutamate-meso-2,6-diaminoheptanedioate; 4-Aminobenzoate; L-Alanine; Chloride; L-alanine-D-glutamate-meso-2,6-diaminoheptanedioate-D-alanine; 5-Methylthio-D-ribose; 6-Phospho-D-gluconate; L Arabinitol; 4-Aminobutanoate; Acetaldehyde; Acetate; Phosphate; Ammonium; Adenine; 2-Oxoglutarate; L-Malate; D-Alanyl-D-alanine; L-Cysteine; D-Alanine; L-Glutamine; L-Serine; L-Threonine; L-Arginine; N-Acetyl-D-glucosamine(anhydrous)N-Acetylmuramic acid; D Arabinose; Fe3+; L-Lysine; Ornithine; L-Aspartate; L-Phenylalanine; Potassium; L-Proline; Benzoate; Calcium; Chorismate; Magnesium; Mn2+; Co2+; Zinc; Cold adapted KDO(2)-lipid (A); CO2; Coenzyme A; Cu2+; O2; L-Glutamate; Deoxyribose; D-Serine; Phosphoethanolamine KDO(2)-lipid (A); Ethanolamine; Formaldehyde; Fe2+; D-Glucose 1-phosphate; Sn-Glycero-3-phosphoethanolamine; Glycerophosphoglycerol; D-Galactose; Reduced glutathione; Glycerol 3-phosphate; Glycerol; 4-Amino-4-deoxy-L-arabinose modified core oligosaccharide lipid A (G. metallireducens, variant 1); 4-Amino-4-deoxy-L-arabinose modified core oligosaccharide lipid A (G. metallireducens, variant 2); Oxidized glutathione; Hydrogen peroxide; Guanine; Hydrogen sulfide; L-Histidine; 4-Hydroxyphenylacetate; Hypoxanthine; Hexanoate (n-C6:0); Indole 3 acetaldehyde; L-Isoleucine; KDO(2)-lipid IV(A); Two linked disacharide pentapeptide murein units (uncrosslinked, middle of chain); Two disacharide linked murein units, pentapeptide crosslinked tetrapeptide (A2pm->D-ala) (middle of chain); Two disacharide linked murein units, pentapeptide corsslinked tripeptide (A2pm->A2pm) (middle of chain); Three linked disacharide pentapeptide murein units (uncrosslinked, middle of chain); Three disacharide linked murein units (pentapeptide crosslinked tetrapeptide (A2pm->D-ala) tetrapeptide corsslinked tetrapeptide (A2pm->D-ala)) (middle of chain); Two disacharide linked murein units, tetrapeptide corsslinked tetrapeptide (A2pm->D-ala) (middle of chain); Three disacharide linked murein units (tetrapeptide crosslinked tetrapeptide (A2pm->D-ala) & tetrapeptide corsslinked tetrapeptide (A2pm->D-ala)) (middle of chain); Two linked disacharide pentapeptide and tetrapeptide murein units (uncrosslinked, middle of chain); Two linked disacharide tetrapeptide murein units (uncrosslinked, middle of chain); Two linked disacharide tetrapeptide and tripeptide murein units (uncrosslinked, middle of chain); Two linked disacharide pentapeptide and tripeptide murein units (uncrosslinked, middle of chain); L-Methionine; Undecaprenyl-diphospho-N-acetylmuramoyl-(N-acetylglucosamine)-L-ala-D-glu-meso-2,6-diaminopimeloyl-D-ala-D-ala; Undecaprenyl diphosphate; NMN; Nitrite; N Ribosylnicotinamide C11H15N2O5; Nitrate; Phthiocerol dimycocerosate A (Mtb); (R)-Pantothenate; Propionate (n-C3:0); O-Phospho-L-serine; Putrescine; Pyruvate; L-Tryptophan; L-Tyrosine; L-Valine; Spermidine; D-Ribose; Thiamin; Thymine; Undecaprenyl phosphate; Uracil; Xanthine.